AGORA2 Streptococcus mutans TCI 400: Sphingolipid metabolism
Organism: Streptococcus mutans TCI 400
3 reactions and 1 gene.

reaction | equation | compartment | EC | gene rule | PMID
N-Acetyl-D-galactosaminyl-(N-acetylneuraminyl)-D-galactosyl-D-glucosylceramide Hydrolase | N-Acetyl-D-galactosaminyl-1,4-beta-N-acetylneuraminyl-2,3-alpha-D- galactosyl-1,4-beta-D-glucosylceramide + H2O <=> N-acetylneuraminate + GA2 | cytosol | - | K3Y_RS0104310 | -
(N-Acetylneuraminyl)-D-galactosyl-D-glucosylceramide hydrolase | beta-D-Galactosyl-1,4-beta-D-glucosylceramide + N-acetylneuraminate <=> alpha-N-acetylneuraminosyl-(2->3)-beta-D-galactosyl-(1->4)-beta-D-glucosylceramide(1-) + H2O | cytosol | - | K3Y_RS0104310 | -
Sialidase, Cytosol (Neu2) | N-acetylneuraminosyl-D-galactosyl-N-acetyl-D-galactosaminyl-(N-acetylneuraminosyl)-D-galactosyl-D-glucosylceramide dianion + H2O => N-acetylneuraminate + ganglioside GM1 | cytosol | - | K3Y_RS0104310 | -